One subsystem of B_bin.31 (SizheQiu/OralMicroIX), a genome-scale metabolic model of an organism or community that the file does not name: 4 reactions and 4 genes.
The model file names no subsystems; reactions are grouped by the subsystem or pathway that their identifiers have in BiGG, VMH, KEGG or MetaCyc, so a group may be only a fragment of its pathway.

1. GALt2_3
   Beta D-Galactose [extracellular space] + H+ [extracellular space] => Beta D-Galactose [cytosol] + H+ [cytosol]

2. MALt3r
   H+ [extracellular space] + L-Malate [cytosol] => H+ [cytosol] + L-Malate [extracellular space]
   Genes: k141_1389114_length_4242_cov_10_9227_1 or k141_946070_length_10607_cov_17_9643_7

3. XANt3
   Uracil [extracellular space] + Xanthine [extracellular space] => Uracil [cytosol] + Xanthine [cytosol]
   Genes: k141_1062341_length_29141_cov_13_0000_14

4. Major Facilitator(MFS) TCDB:2.A.1.14.6
   Sodium [extracellular space] + Phosphate [extracellular space] => Sodium [cytosol] + Phosphate [cytosol]
   Genes: k141_38759_length_19684_cov_13_4243_17
   MetaNetX MNXR102849

Subsystem: Secondary transporters